1261057.4 (emmamglass/bacterialvaginosis_interactions): Selenocompound metabolism
Organism: Gardnerella vaginalis JCP7275
4 reactions and 10 genes.
The model file names no subsystems; reactions are grouped by the subsystem or pathway that their identifiers have in BiGG, VMH, KEGG or MetaCyc, so a group may be only a fragment of its pathway.
Gene identifiers with a prefix, such as abq:ABAZ39_06030, appear to be sequence matches in KEGG and can belong to other species.

reaction | equation | compartment | EC | gene rule | PMID
ATP:selenate adenylyltransferase | Selenate + ATP ⇌ PPi + Adenylylselenate | cytosol | 2.7.7.4 | abq:ABAZ39_06030 or rpe:RPE_1761 or gak:X907_0578 or rpd:RPD_1153 | -
Hydrogen selenide:NADP+ oxidoreductase | Selenite + 3 NADPH + 4 H+ ⇌ Selenide + 3 H2O + 3 NADP | cytosol | 1.8.1.-, 1.8.1.9 | psyh:D0S48_18060 or cmr:Cycma_1744 or gvg:HMPREF0421_20118 or tsm:ASU32_13775 | -
methaneselenol:NADP+ oxidoreductase | Methylselenic acid + 2 NADPH + 3 H+ ⇌ Methaneselenol + 2 H2O + 2 NADP | cytosol | 1.8.1.9 | psyh:D0S48_18060 or cmr:Cycma_1744 or gvg:HMPREF0421_20118 or tsm:ASU32_13775 | -
5-methyltetrahydropteroyltri-L-glutamate:L-selenohomocysteine Se-methyltransferase | 5-Methyltetrahydropteroyltri-L-glutamate + Selenohomocysteine ⇌ Tetrahydropteroyltri-L-glutamate + Selenomethionine | cytosol | 2.1.1.13, 2.1.1.14 | daa:AKL17_2636 or gvh:HMPREF9231_0819 | -

Genes: abq:ABAZ39_06030, rpe:RPE_1761, gak:X907_0578, rpd:RPD_1153, psyh:D0S48_18060, cmr:Cycma_1744, gvg:HMPREF0421_20118, tsm:ASU32_13775, daa:AKL17_2636, gvh:HMPREF9231_0819